Pyrimidine metabolism in an organism that the file does not name
Subsystem of OptFlux repository model iRC1080, a genome-scale metabolic model of an organism that the file does not name. It holds 75 reactions and 46 genes.

- 5,6-dihydrouracil + NADP+ ⇌ H+ + NADPH + Uracil in the cytosol. dihydropyrimidine dehydrogenase (NADP+), encoded by CRv4_Au5.s13.g4640.t1.
- Diphosphate + UMP ⇌ 5-Phospho-alpha-D-ribose 1-diphosphate + Uracil in the cytosol. uracil phosphoribosyltransferase, encoded by CRv4_Au5.s16.g6690.t1.
- Orotidine 5'-phosphate + Diphosphate ⇌ Orotate + 5-Phospho-alpha-D-ribose 1-diphosphate in the cytosol. orotate phosphoribosyltransferase, encoded by CRv4_Au5.s1.g1947.t1.
- (S)-Dihydroorotate + O2 ⇌ Hydrogen peroxide + Orotate in the cytosol. dihydroorotate oxidase, encoded by CRv4_Au5.s6.g13154.t1.
- 5,6-dihydrouracil + H2O ⇌ N-Carbamoyl-beta-alanine in the cytosol. dihydropyrimidinase (EC 3.5.2.2), encoded by CRv4_Au5.s2.g8740.t1.
- N-Carbamoyl-beta-alanine + H+ + H2O → beta-Alanine + CO2 + Ammonium in the cytosol. beta-ureidopropionase (EC 3.5.1.6), encoded by CRv4_Au5.s1.g1425.t1.
- ATP + CDP → ADP + CTP in the mitochondria. ATP:CDP phosphotransferase, mitochondria, encoded by CRv4_Au5.s26.g9990.t1.
- ATP + CMP → ADP + CDP in the cytosol. ATP:CMP phosphotransferase, encoded by CRv4_Au5.s1.g1566.t1 or CRv4_Au5.s2.g8679.t1.
- ATP + CDP → ADP + CTP in the cytosol. ATP:CDP phosphotransferase, encoded by CRv4_Au5.s12.g4237.t1 or CRv4_Au5.s16.g6072.t1 or CRv4_Au5.s16.g6147.t1 or CRv4_Au5.s26.g9990.t1.
- CTP + H2O → CDP + H+ + Phosphate in the cytosol. CTP phosphohydrolase, encoded by CRv4_Au5.s6.g12868.t1.
- CDP + H2O → CMP + H+ + Phosphate in the cytosol. CDP phosphohydrolase (EC 3.6.1.5, 3.6.1.6), encoded by CRv4_Au5.s6.g12868.t1.
- CDP + Reduced thioredoxin → dCDP + H2O + Oxidized thioredoxin in the cytosol. 2'-Deoxycytidine diphosphate:oxidized-thioredoxin 2'-oxidoreductase, encoded by (CRv4_Au5.s12.g2932.t1 and CRv4_Au5.s12.g2898.t1 and CRv4_Au5.s12.g4161.t1) or (CRv4_Au5.s12.g2932.t1 and CRv4_Au5.s12.g2898.t1 and CRv4_Au5.s9.g15314.t1) or (CRv4_Au5.s12.g2932.t1 and CRv4_Au5.s12.g3262.t1 and CRv4_Au5.s12.g4161.t1) or (CRv4_Au5.s12.g2932.t1 and CRv4_Au5.s12.g3262.t1 and CRv4_Au5.s9.g15314.t1).
- ATP + dCDP → ADP + dCTP in the cytosol. ATP:dCDP phosphotransferase, encoded by CRv4_Au5.s12.g4237.t1 or CRv4_Au5.s16.g6072.t1 or CRv4_Au5.s16.g6147.t1 or CRv4_Au5.s26.g9990.t1.
- Cytidine + dCTP → CMP + dCDP + H+ in the cytosol. dCTP:cytidine 5'-phosphotransferase (EC 2.7.1.48), encoded by CRv4_Au5.s13.g4539.t1 or CRv4_Au5.s16.g6690.t1 or CRv4_Au5.s2.g8820.t1.
- dCTP + Uridine → dCDP + H+ + UMP in the cytosol. dCTP:uridine 5'-phosphotransferase (EC 2.7.1.48), encoded by CRv4_Au5.s13.g4539.t1 or CRv4_Au5.s16.g6690.t1 or CRv4_Au5.s2.g8820.t1.
- ATP + UMP → ADP + UDP in the cytosol. UMP kinase (EC 2.7.4.14, 2.7.4.22, 2.7.4.4), encoded by CRv4_Au5.s1.g1566.t1 or CRv4_Au5.s2.g8679.t1.
- H2O + UMP → Phosphate + Uridine in the cytosol. Uridine 5'-monophosphate phosphohydrolase, encoded by CRv4_Au5.s10.g777.t1 or CRv4_Au5.s13.g4526.t1.
- ATP + Uridine → ADP + H+ + UMP in the cytosol. ATP:uridine 5'-phosphotransferase, encoded by CRv4_Au5.s13.g4539.t1 or CRv4_Au5.s16.g6690.t1 or CRv4_Au5.s2.g8820.t1.
- dATP + Uridine → dADP + H+ + UMP in the cytosol. dATP:uridine 5'-phosphotransferase (EC 2.7.1.48), encoded by CRv4_Au5.s13.g4539.t1 or CRv4_Au5.s16.g6690.t1 or CRv4_Au5.s2.g8820.t1.
- dGTP + Uridine → dGDP + H+ + UMP in the cytosol. dGTP:uridine 5'-phosphotransferase (EC 2.7.1.48), encoded by CRv4_Au5.s13.g4539.t1 or CRv4_Au5.s16.g6690.t1 or CRv4_Au5.s2.g8820.t1.
- dTTP + Uridine → dTDP + H+ + UMP in the cytosol. dTTP:uridine 5'-phosphotransferase (EC 2.7.1.48), encoded by CRv4_Au5.s13.g4539.t1 or CRv4_Au5.s16.g6690.t1 or CRv4_Au5.s2.g8820.t1.
- ATP + dTDP → ADP + dTTP in the cytosol. ATP:dTDP phosphotransferase, encoded by CRv4_Au5.s12.g4237.t1 or CRv4_Au5.s16.g6072.t1 or CRv4_Au5.s16.g6147.t1 or CRv4_Au5.s26.g9990.t1.
- dTTP + H2O → dTDP + H+ + Phosphate in the cytosol. dTTP nucleotidohydrolase, encoded by CRv4_Au5.s6.g12868.t1.
- dTDP + H2O → dTMP + H+ + Phosphate in the cytosol. dTDP phosphohydrolase (EC 3.6.1, 3.6.1.5), encoded by CRv4_Au5.s6.g12868.t1.
- ATP + dTMP → ADP + dTDP in the cytosol. ATP:dTMP phosphotransferase, encoded by CRv4_Au5.s3.g10960.t1 or CRv4_Au5.s3.g10961.t1.
- dTMP + H2O → Phosphate + Thymidine in the cytosol. Thymidylate 5'-phosphohydrolase, encoded by CRv4_Au5.s10.g777.t1 or CRv4_Au5.s13.g4526.t1.
- ATP + Thymidine → ADP + dTMP + H+ in the cytosol. ATP:thymidine 5'-phosphotransferase (EC 2.7.1.145, 2.7.1.21), encoded by CRv4_Au5.s12.g2944.t1.
- Cytidine + dTTP → CMP + dTDP + H+ in the cytosol. dTTP:cytidine 5'-phosphotransferase (EC 2.7.1.48), encoded by CRv4_Au5.s13.g4539.t1 or CRv4_Au5.s16.g6690.t1 or CRv4_Au5.s2.g8820.t1.
- dUTP + Uridine → dUDP + H+ + UMP in the cytosol. dUTP:uridine 5'-phosphotransferase (EC 2.7.1.48), encoded by CRv4_Au5.s13.g4539.t1 or CRv4_Au5.s16.g6690.t1 or CRv4_Au5.s2.g8820.t1.
- ATP + dUDP → ADP + dUTP in the cytosol. ATP:dUDP phosphotransferase, encoded by CRv4_Au5.s12.g4237.t1 or CRv4_Au5.s16.g6072.t1 or CRv4_Au5.s16.g6147.t1 or CRv4_Au5.s26.g9990.t1.
- Cytidine + dUTP → CMP + dUDP + H+ in the cytosol. dUTP:cytidine 5'-phosphotransferase (EC 2.7.1.48), encoded by CRv4_Au5.s13.g4539.t1 or CRv4_Au5.s16.g6690.t1 or CRv4_Au5.s2.g8820.t1.
- dUTP + H2O → dUMP + H+ + Diphosphate in the cytosol. dUTP nucleotidohydrolase, encoded by CRv4_Au5.s11.g2513.t1 or CRv4_Au5.s16.g6410.t1.
- ATP + dUMP → ADP + dUDP in the cytosol. dTMP kinase (EC 2.7.4.12, 2.7.4.13, 2.7.4.9), encoded by CRv4_Au5.s3.g10960.t1 or CRv4_Au5.s3.g10961.t1.
- dUMP + H2O → Deoxyuridine + Phosphate in the cytosol. 2'-Deoxyuridine 5'-monophosphate phosphohydrolase (EC 3.1.3.5, 3.1.3.89), encoded by CRv4_Au5.s10.g777.t1 or CRv4_Au5.s13.g4526.t1.
- ATP + Deoxyuridine → ADP + dUMP + H+ in the cytosol. ATP:deoxyuridine 5'-phosphotransferase (EC 2.7.1.145, 2.7.1.21), encoded by CRv4_Au5.s12.g2944.t1.
- GTP + Uridine → GDP + H+ + UMP in the cytosol. GTP:uridine 5'-phosphotransferase, encoded by CRv4_Au5.s13.g4539.t1 or CRv4_Au5.s16.g6690.t1 or CRv4_Au5.s2.g8820.t1.
- ITP + Uridine → H+ + IDP + UMP in the cytosol. ITP:uridine 5'-phosphotransferase, encoded by CRv4_Au5.s13.g4539.t1 or CRv4_Au5.s16.g6690.t1 or CRv4_Au5.s2.g8820.t1.
- Uridine + UTP → H+ + UDP + UMP in the cytosol. UTP:uridine 5'-phosphotransferase (EC 2.7.1.48), encoded by CRv4_Au5.s13.g4539.t1 or CRv4_Au5.s16.g6690.t1 or CRv4_Au5.s2.g8820.t1.
- H+ + NADPH + Oxidized thioredoxin → NADP+ + Reduced thioredoxin in the cytosol. thioredoxin-disulfide reductase, cytosol, encoded by (CRv4_Au5.s12.g4161.t1 and CRv4_Au5.s8.g14830.t1) or (CRv4_Au5.s12.g4161.t1 and CRv4_Au5.s2.g8777.t1) or (CRv4_Au5.s12.g4161.t1 and CRv4_Au5.s7.g14543.t1) or (CRv4_Au5.s9.g15314.t1 and CRv4_Au5.s8.g14830.t1) or (CRv4_Au5.s9.g15314.t1 and CRv4_Au5.s2.g8777.t1) or (CRv4_Au5.s9.g15314.t1 and CRv4_Au5.s7.g14543.t1).
- CTP + Reduced thioredoxin → dCTP + H2O + Oxidized thioredoxin in the cytosol. 2'-Deoxycytidine 5'-triphosphate:oxydized-thioredoxin 2'-oxidoreductase, encoded by (CRv4_Au5.s27.g10030.t1 and CRv4_Au5.s12.g4161.t1) or (CRv4_Au5.s27.g10030.t1 and CRv4_Au5.s9.g15314.t1).
- Reduced thioredoxin + UDP → dUDP + H2O + Oxidized thioredoxin in the cytosol. 2'-Deoxyuridine 5'-diphosphate:oxidized-thioredoxin 2'-oxidoreductase, encoded by (CRv4_Au5.s12.g2932.t1 and CRv4_Au5.s12.g2898.t1 and CRv4_Au5.s12.g4161.t1) or (CRv4_Au5.s12.g2932.t1 and CRv4_Au5.s12.g2898.t1 and CRv4_Au5.s9.g15314.t1) or (CRv4_Au5.s12.g2932.t1 and CRv4_Au5.s12.g3262.t1 and CRv4_Au5.s12.g4161.t1) or (CRv4_Au5.s12.g2932.t1 and CRv4_Au5.s12.g3262.t1 and CRv4_Au5.s9.g15314.t1).
- Reduced thioredoxin + UTP → dUTP + H2O + Oxidized thioredoxin in the cytosol. 2'-Deoxyuridine 5'-triphosphate:oxydized-thioredoxin 2'-oxidoreductase, encoded by (CRv4_Au5.s27.g10030.t1 and CRv4_Au5.s12.g4161.t1) or (CRv4_Au5.s27.g10030.t1 and CRv4_Au5.s9.g15314.t1).
- ATP + dCDP → ADP + dCTP in the mitochondria. ATP:dCDP phosphotransferase, mitochondria, encoded by CRv4_Au5.s26.g9990.t1.
- ATP + dCMP → ADP + dCDP in the cytosol. ATP:dCMP phosphotransferase, encoded by CRv4_Au5.s1.g1566.t1 or CRv4_Au5.s2.g8679.t1.
- ATP + dTDP → ADP + dTTP in the mitochondria. ATP:dTDP phosphotransferase, mitochondria, encoded by CRv4_Au5.s26.g9990.t1.
- ATP + dUDP → ADP + dUTP in the mitochondria. ATP:dUDP phosphotransferase, mitochondria, encoded by CRv4_Au5.s26.g9990.t1.
- ATP + UDP → ADP + UTP in the cytosol. ATP:UDP phosphotransferase, encoded by CRv4_Au5.s12.g4237.t1 or CRv4_Au5.s16.g6072.t1 or CRv4_Au5.s16.g6147.t1 or CRv4_Au5.s26.g9990.t1.
- ATP + Ammonium + UTP → ADP + CTP + 2 H+ + Phosphate in the cytosol. UTP:ammonia ligase (ADP-forming), encoded by CRv4_Au5.s9.g15596.t1.
- Cytidine + UTP → CMP + H+ + UDP in the cytosol. UTP:cytidine 5'-phosphotransferase (EC 2.7.1.48), encoded by CRv4_Au5.s13.g4539.t1 or CRv4_Au5.s16.g6690.t1 or CRv4_Au5.s2.g8820.t1.
- ATP + L-Glutamine + H2O + UTP → ADP + CTP + L-Glutamate + 2 H+ + Phosphate in the cytosol. UTP:L-glutamine amido-ligase (ADP-forming), encoded by CRv4_Au5.s9.g15596.t1.
- H2O + UTP → H+ + Phosphate + UDP in the cytosol. UTP phosphohydrolase, encoded by CRv4_Au5.s6.g12868.t1.
- H2O + UTP → H+ + Diphosphate + UMP in the cytosol. Uridine triphosphate pyrophosphohydrolase, encoded by CRv4_Au5.s11.g2513.t1.
- ATP + UDP → ADP + UTP in the mitochondria. ATP:UDP phosphotransferase, mitochondria, encoded by CRv4_Au5.s26.g9990.t1.
- CMP + H2O → Cytidine + Phosphate in the cytosol. Cytidine-5'-monophosphate phosphohydrolase, encoded by CRv4_Au5.s10.g777.t1 or CRv4_Au5.s13.g4526.t1.
- ATP + Cytidine → ADP + CMP + H+ in the cytosol. ATP:cytidine 5'-phosphotransferase, encoded by CRv4_Au5.s13.g4539.t1 or CRv4_Au5.s16.g6690.t1 or CRv4_Au5.s2.g8820.t1.
- Cytidine + H+ + H2O → Ammonium + Uridine in the cytosol. cytidine deaminase, encoded by CRv4_Au5.s13.g4476.t1.
- Cytidine + H2O → Cytosine + D-Ribose in the cytosol. Cytidine ribohydrolase, encoded by CRv4_Au5.s4.g11759.t1.
- Cytosine + H+ + H2O → Ammonium + Uracil in the cytosol. cytosine deaminase, encoded by CRv4_Au5.s12.g3266.t1.
- Cytidine + dATP → CMP + dADP + H+ in the cytosol. dATP:cytidine 5'-phosphotransferase (EC 2.7.1.48), encoded by CRv4_Au5.s13.g4539.t1 or CRv4_Au5.s16.g6690.t1 or CRv4_Au5.s2.g8820.t1.
- Cytidine + dGTP → CMP + dGDP + H+ in the cytosol. dGTP:cytidine 5'-phosphotransferase (EC 2.7.1.48), encoded by CRv4_Au5.s13.g4539.t1 or CRv4_Au5.s16.g6690.t1 or CRv4_Au5.s2.g8820.t1.
- Cytidine + GTP → CMP + GDP + H+ in the cytosol. GTP:cytidine 5'-phosphotransferase, encoded by CRv4_Au5.s13.g4539.t1 or CRv4_Au5.s16.g6690.t1 or CRv4_Au5.s2.g8820.t1.
- Cytidine + ITP → CMP + H+ + IDP in the cytosol. ITP:cytidine 5'-phosphotransferase (EC 2.7.1.48), encoded by CRv4_Au5.s13.g4539.t1 or CRv4_Au5.s16.g6690.t1 or CRv4_Au5.s2.g8820.t1.
- dCMP + H+ + H2O → dUMP + Ammonium in the cytosol. dCMP aminohydrolase, encoded by CRv4_Au5.s33.g11425.t1.
- dCMP + H2O → Deoxycytidine + Phosphate in the cytosol. 2'-Deoxycytidine 5'-monophosphate phosphohydrolase, encoded by CRv4_Au5.s10.g777.t1 or CRv4_Au5.s13.g4526.t1.
- Deoxycytidine + H+ + H2O → Deoxyuridine + Ammonium in the cytosol. Deoxycytidine aminohydrolase, encoded by CRv4_Au5.s13.g4476.t1.
- 2 ATP + L-Glutamine + H2O + Bicarbonate → 2 ADP + Carbamoyl phosphate + L-Glutamate + 2 H+ + Phosphate in the cytosol. hydrogen-carbonate:L-glutamine amido-ligase, encoded by CRv4_Au5.s6.g13565.t1 and CRv4_Au5.s28.g10053.t1.
- L-Aspartate + Carbamoyl phosphate → N-Carbamoyl-L-aspartate + Phosphate in the cytosol. aspartate carbamoyltransferase, cytosol (EC 2.1.3.2), encoded by CRv4_Au5.s2.g8400.t1.
- 2 ATP + L-Glutamine + H2O + Bicarbonate → 2 ADP + Carbamoyl phosphate + L-Glutamate + 2 H+ + Phosphate in the mitochondria. hydrogen-carbonate:L-glutamine amido-ligase, mitochondria (EC 6.3.5.5), encoded by CRv4_Au5.s6.g13565.t1 and CRv4_Au5.s28.g10053.t1.
- L-Aspartate + Carbamoyl phosphate → N-Carbamoyl-L-aspartate + Phosphate in the mitochondria. aspartate carbamoyltransferase, mitochondria (EC 2.1.3.2), encoded by CRv4_Au5.s2.g8400.t1.
- N-Carbamoyl-L-aspartate ⇌ (S)-Dihydroorotate + H+ + H2O in the mitochondria. dihydroorotase (EC 3.5.2.3), encoded by CRv4_Au5.s11.g2423.t1.
- (S)-Dihydroorotate + H+ + O2 ⇌ Hydrogen peroxide + Orotate in the mitochondria. dihydroorotate oxidase, mitochondria (EC 1.3.99.11), encoded by CRv4_Au5.s19.g8082.t1 and CRv4_Au5.s6.g13154.t1.
- H+ + Orotidine 5'-phosphate → CO2 + UMP in the cytosol. orotidine-5'-phosphate decarboxylase, encoded by CRv4_Au5.s1.g1947.t1.
- H+ + NADPH + Oxidized thioredoxin → NADP+ + Reduced thioredoxin in the chloroplast. thioredoxin-disulfide reductase, chloroplast (EC 1.6.4.5, 1.8.1.9), encoded by (CRv4_Au5.s8.g14830.t1 or CRv4_Au5.s2.g8777.t1 or CRv4_Au5.s7.g14543.t1) and (CRv4_Au5.s23.g9860.t1 or CRv4_Au5.s5.g12205.t1 or CRv4_Au5.s14.g5492.t1 or CRv4_Au5.s10.g563.t1).
- H2O + UDP-glucose → D-Glucose 1-phosphate + 2 H+ + UMP in the cytosol. UDP-glucose glucophosphohydrolase (EC 3.6.1.45, 3.6.1.8, 3.6.1.9), encoded by CRv4_Au5.s18.g8079.t1.
- H2O + UDP → H+ + Phosphate + UMP in the cytosol. UDP phosphohydrolase, encoded by CRv4_Au5.s6.g12868.t1.

Genes: CRv4_Au5.s1.g1425.t1, CRv4_Au5.s13.g4640.t1, CRv4_Au5.s2.g8740.t1, CRv4_Au5.s2.g8400.t1, CRv4_Au5.s12.g4237.t1, CRv4_Au5.s16.g6072.t1, CRv4_Au5.s16.g6147.t1, CRv4_Au5.s26.g9990.t1, CRv4_Au5.s1.g1566.t1, CRv4_Au5.s2.g8679.t1, CRv4_Au5.s13.g4539.t1, CRv4_Au5.s16.g6690.t1, CRv4_Au5.s2.g8820.t1, CRv4_Au5.s3.g10960.t1, CRv4_Au5.s3.g10961.t1, CRv4_Au5.s13.g4476.t1, CRv4_Au5.s6.g12868.t1, CRv4_Au5.s10.g777.t1, CRv4_Au5.s13.g4526.t1, CRv4_Au5.s12.g3266.t1, CRv4_Au5.s4.g11759.t1, CRv4_Au5.s12.g2932.t1, CRv4_Au5.s12.g2898.t1, CRv4_Au5.s12.g4161.t1, CRv4_Au5.s9.g15314.t1, CRv4_Au5.s12.g3262.t1, CRv4_Au5.s33.g11425.t1, CRv4_Au5.s27.g10030.t1, CRv4_Au5.s11.g2423.t1, CRv4_Au5.s6.g13154.t1, CRv4_Au5.s19.g8082.t1, CRv4_Au5.s12.g2944.t1, CRv4_Au5.s11.g2513.t1, CRv4_Au5.s16.g6410.t1, CRv4_Au5.s6.g13565.t1, CRv4_Au5.s28.g10053.t1, CRv4_Au5.s1.g1947.t1, CRv4_Au5.s8.g14830.t1, CRv4_Au5.s2.g8777.t1, CRv4_Au5.s7.g14543.t1, CRv4_Au5.s23.g9860.t1, CRv4_Au5.s5.g12205.t1, CRv4_Au5.s14.g5492.t1, CRv4_Au5.s10.g563.t1, CRv4_Au5.s18.g8079.t1, CRv4_Au5.s9.g15596.t1